Pathway: Metabolic pathways - Pangasianodon hypophthalmus (striped catfish) (part 13 of 13)
KEGG pathway phyp01100
Organism: Pangasianodon hypophthalmus (striped catfish) (Eukaryotes > Animals > Fishes > Siluriformes)
Derived from the reference map by orthology, which does not show that the pathway is active here.

Further reactions
  Forssman antigen <=> Globoside. UDP-N-acetyl-D-galactosamine + Globoside <=> UDP + Forssman antigen (R05965, EC 2.4.1.88). Catalysed by globoside alpha-N-acetylgalactosaminyltransferase: 113528687, 113531017, 113531111, 113531290, 113535471.
  Forssman antigen <=> Globoside. H2O + Forssman antigen <=> N-Acetyl-D-galactosamine + Globoside (R05966, EC 3.2.1.49). Catalysed by alpha-N-acetylgalactosaminidase: naga (113532108).
  Sialyl-3-paragloboside <=> IV3NeuAc,III3Fuc-nLc4Cer. GDP-L-fucose + Sialyl-3-paragloboside <=> GDP + IV3NeuAc,III3Fuc-nLc4Cer (R06075, EC 2.4.1.-). Catalysed by galactoside alpha-1,3-fucosyltransferase 4: 113543259; galactoside alpha-1,3-fucosyltransferase 7: fut7 (113535817).
  L-Allothreonine <=> Glycine. L-Allothreonine <=> Glycine + Acetaldehyde (R06171, EC 4.1.2.48). Catalysed by threonine aldolase: tha1.
  20-HETE <=> Arachidonate. Arachidonate + [Reduced NADPH---hemoprotein reductase] + Oxygen <=> 20-HETE + [Oxidized NADPH---hemoprotein reductase] + H2O (R07041, EC 1.14.14.80). Catalysed by long-chain fatty acid omega-monooxygenase: cyp2u1 (113544242).
  15(S)-HPETE <=> Arachidonate. Arachidonate + Oxygen <=> 15(S)-HPETE (R01593, EC 1.13.11.33). Catalysed by arachidonate 15-lipoxygenase (second type) / 8-lipoxygenase (S-type): zgc:152891.
  15(S)-HPETE <=> (15S)-15-Hydroxy-5,8,11-cis-13-trans-eicosatetraenoate. 2 Glutathione + 15(S)-HPETE <=> Glutathione disulfide + (15S)-15-Hydroxy-5,8,11-cis-13-trans-eicosatetraenoate + H2O (R07035, EC 1.11.1.12). Catalysed by phospholipid-hydroperoxide glutathione peroxidase: gpx4b.
  19(S)-HETE <=> Arachidonate. Arachidonate + [Reduced NADPH---hemoprotein reductase] + Oxygen <=> 19(S)-HETE + [Oxidized NADPH---hemoprotein reductase] + H2O (R07046, EC 1.14.14.80). Catalysed by long-chain fatty acid omega-monooxygenase: cyp2u1.
  9(10)-EpOME <=> Linoleate. Linoleate + Oxygen + NADPH + H+ <=> 9(10)-EpOME + NADP+ + H2O (R07055, EC 1.14.14.1). Catalysed by cytochrome P450 family 3 subfamily A: 113524841, 113524842, 113524843, 113536086, 113536087.
  12(13)-EpOME <=> Linoleate. Linoleate + Oxygen + NADPH + H+ <=> 12(13)-EpOME + NADP+ + H2O (R07056, EC 1.14.14.1). Catalysed by cytochrome P450 family 3 subfamily A: 113524841, 113524842, 113524843, 113536086, 113536087.
  1-(1-Alkenyl)-sn-glycero-3-phosphoethanolamine <=> O-1-Alk-1-enyl-2-acyl-sn-glycero-3-phosphoethanolamine. O-1-Alk-1-enyl-2-acyl-sn-glycero-3-phosphoethanolamine + H2O <=> 1-(1-Alkenyl)-sn-glycero-3-phosphoethanolamine + Carboxylate (R07379, EC 3.1.1.4). Catalysed by secretory phospholipase A2: 113523962, pla2g12a, 113524859, proca1, pla2g10, pla2g12b, 113542489, 113543959, 113543961, 113543995, 113544184, 113544185, 113544769, pla2g1b; phospholipase B1, membrane-associated: plb1, 113545116, si:dkey-177p2.18; cytosolic phospholipase A2: pla2g4c, pla2g4aa, 113544977, 113545129, 113545137, pla2g4ab; calcium-independent phospholipase A2: pla2g6; HRAS-like suppressor 3: 113528737.
  1-(1-Alkenyl)-sn-glycero-3-phosphoethanolamine <=> 1-(1-Alkenyl)-sn-glycerol. 1-(1-Alkenyl)-sn-glycero-3-phosphoethanolamine + H2O <=> 1-(1-Alkenyl)-sn-glycerol + Ethanolamine phosphate (R07380, EC 3.1.4.-). Catalysed by ectonucleotide pyrophosphatase/phosphodiesterase family member 6: enpp6 (113529395).
  1-(1-Alkenyl)-sn-glycero-3-phosphoethanolamine <=> 1-(1-Alkenyl)-sn-glycero-3-phosphate. 1-(1-Alkenyl)-sn-glycero-3-phosphoethanolamine + H2O <=> 1-(1-Alkenyl)-sn-glycero-3-phosphate + Ethanolamine (R07388, EC 3.1.4.39). Catalysed by ectonucleotide pyrophosphatase/phosphodiesterase family member 2: enpp2 (113547089), enpp2l (113547125); lysophospholipase D: gdpd3b (113527741), gdpd3a (113527890), gdpd1 (113533095).
  4-Fluoromuconolactone <=> 2-Maleylacetate. 4-Fluoromuconolactone + H2O <=> 2-Maleylacetate + Hydrofluoric acid (R08121, EC 3.1.1.45). Catalysed by carboxymethylenebutenolidase: cmbl.
  9-cis-Retinol <=> 9-cis-Retinal. 9-cis-Retinol + NAD+ <=> 9-cis-Retinal + NADH + H+ (R08382, EC 1.1.1.315). Catalysed by 11-cis-retinol dehydrogenase / 3alpha-hydroxysteroid dehydrogenase: rdh5.
  9-cis-Retinal <=> 9-cis-Retinoic acid. 9-cis-Retinal + Oxygen + H2O <=> 9-cis-Retinoic acid + Hydrogen peroxide (R08384, EC 1.2.3.1). Catalysed by aldehyde oxidase: aox6.
  9-cis-Retinal <=> 9-cis-Retinoic acid. 9-cis-Retinal + NAD+ + H2O <=> 9-cis-Retinoic acid + NADH + H+ (R08385, EC 1.2.1.36). Catalysed by retinal dehydrogenase: aldh1a3, aldh1a2.
  9-cis-Retinol <=> 9-cis-Retinal. 9-cis-Retinol + NADP+ <=> 9-cis-Retinal + NADPH + H+ (R08383, EC 1.1.1.-). Catalysed by dehydrogenase/reductase SDR family member 4: dhrs4; retinol dehydrogenase 12: rdh12l, crdh, si:dkey-94e7.2, rdh12.
  Allopregnanolone <=> 5alpha-Pregnane-3alpha,17alpha-diol-20-one. Allopregnanolone + [Reduced NADPH---hemoprotein reductase] + Oxygen <=> 5alpha-Pregnane-3alpha,17alpha-diol-20-one + [Oxidized NADPH---hemoprotein reductase] + H2O (R13213, EC 1.14.14.19). Catalysed by steroid 17alpha-monooxygenase / 17alpha-hydroxyprogesterone deacetylase: 113530739, cyp17a1.
  N-Acetyl-D-galactosamine <=> N-Acetyl-alpha-D-galactosamine 1-phosphate. N-Acetyl-D-galactosamine + ATP <=> N-Acetyl-alpha-D-galactosamine 1-phosphate + ADP (R08967, EC 2.7.1.157). Catalysed by N-acetylgalactosamine kinase: galk2 (113529543).
  Links Long-chain acyl-CoA and CoA. Long-chain acyl-CoA + H2O <=> Long-chain fatty acid + CoA (R09450, EC 3.1.2.2). Catalysed by acyl-coenzyme A thioesterase 1/2/4: 113529626, 113529627, 113531910, acot20; acyl-coenzyme A thioesterase THEM4: them4 (113533692); acyl-coenzyme A thioesterase 7: acot7; acyl-coenzyme A thioesterase MBLAC2: mblac2 (113537034).
  Prostaglandin F2alpha <=> Prostaglandin H2. Thioredoxin + Prostaglandin H2 <=> Thioredoxin disulfide + Prostaglandin F2alpha (R09506, EC 1.11.1.20). Catalysed by prostamide/prostaglandin F2alpha synthase: prxl2b (113537949).
  FADH2 <=> FAD. FAD + NADPH + H+ <=> FADH2 + NADP+ (R09520, EC 1.5.1.30). Catalysed by biliverdin reductase / flavin reductase: blvrb.
  Phosphatidylinositol-3,4,5-trisphosphate <=> 1-Phosphatidyl-1D-myo-inositol 3,4-bisphosphate. Phosphatidylinositol-3,4,5-trisphosphate + H2O <=> 1-Phosphatidyl-1D-myo-inositol 3,4-bisphosphate + Orthophosphate (R09827, EC 3.1.3.36, 3.1.3.86). Catalysed by inositol polyphosphate 5-phosphatase INPP5B/F: ocrl, inpp5b; phosphatidylinositol-3,4,5-trisphosphate 5-phosphatase 1: inpp5d (113529181); phosphatidylinositol-3,4,5-trisphosphate 5-phosphatase 2: inppl1b (113529332), inppl1a (113544603); inositol polyphosphate 5-phosphatase INPP5E: inpp5e; synaptojanin: synj1.
  Leukotriene C4 <=> Leukotriene D4. Leukotriene C4 + H2O <=> Leukotriene D4 + L-Glutamate (R09875, EC 3.4.19.14). Catalysed by gamma-glutamyltranspeptidase / glutathione hydrolase / leukotriene-C4 hydrolase: 113525713, 113525714, ggt1b, ggt5b, ggt5a, ggt1a.
  2,3-Epoxymenaquinone <=> Menaquinol. 2,3-Epoxymenaquinone + Gla protein + H2O <=> Menaquinol + Gla protein precursor + CO2 + Oxygen (R09991, EC 4.1.1.90). Catalysed by vitamin K-dependent gamma-carboxylase: ggcx.
  2,3-Epoxymenaquinone <=> Menaquinone. 2,3-Epoxymenaquinone + Dithiothreitol <=> Menaquinone + Oxidized dithiothreitol + H2O (R09992, EC 1.17.4.4). Catalysed by vitamin-K-epoxide reductase (warfarin-sensitive): vkorc1, vkorc1l1.
  Linamarin <=> Acetone cyanohydrin. Linamarin + H2O <=> Acetone cyanohydrin + beta-D-Glucose (R10040, EC 3.2.1.21). Catalysed by beta-glucosidase: gba3.
  N-Acetylaspartylglutamate <=> N-Acetyl-L-aspartate. ATP + N-Acetyl-L-aspartate + L-Glutamate <=> ADP + Orthophosphate + N-Acetylaspartylglutamate (R10678, EC 6.3.2.41). Catalysed by beta-citrylglutamate/N-acetylaspartylglutamate synthase: rimkla.
  Very-long-chain (3R)-3-hydroxyacyl-CoA <=> Very-long-chain 3-oxoacyl-CoA. Very-long-chain (3R)-3-hydroxyacyl-CoA + NADP+ <=> Very-long-chain 3-oxoacyl-CoA + NADPH + H+ (R10826, EC 1.1.1.330). Catalysed by 17beta-estradiol 17-dehydrogenase / very-long-chain 3-oxoacyl-CoA reductase: hsd17b12a, hsd20b2, hsd17b12b.
  Very-long-chain (3R)-3-hydroxyacyl-CoA <=> Very-long-chain trans-2,3-dehydroacyl-CoA. Very-long-chain (3R)-3-hydroxyacyl-CoA <=> Very-long-chain trans-2,3-dehydroacyl-CoA + H2O (R10827, EC 4.2.1.134). Catalysed by very-long-chain (3R)-3-hydroxyacyl-CoA dehydratase: 113523935, hacd2 (113525983), hacd3 (113534457), hacd4 (113540181), hacd1 (113540213).
  1-Phosphatidyl-1D-myo-inositol 3,5-bisphosphate <=> 1-Phosphatidyl-1D-myo-inositol 5-phosphate. 1-Phosphatidyl-1D-myo-inositol 3,5-bisphosphate + H2O <=> 1-Phosphatidyl-1D-myo-inositol 5-phosphate + Orthophosphate (R10928, EC 3.1.3.95). Catalysed by myotubularin: mtm1; myotubularin-related protein 1/2: 113525703, mtmr1a (113539914), mtmr1b (113543216); myotubularin-related protein 3/4: mtmr3 (113524475), mtmr4 (113531011), 113531276; myotubularin-related protein 6/7/8: mtmr8 (113524246), mtmr7a (113528747), mtmr6 (113541091), mtmr7b (113547362); myotubularin-related protein 14: mtmr14 (113528267).
  1-Phosphatidyl-1D-myo-inositol 5-phosphate <=> 1-Phosphatidyl-D-myo-inositol 4,5-bisphosphate. ATP + 1-Phosphatidyl-1D-myo-inositol 5-phosphate <=> ADP + 1-Phosphatidyl-D-myo-inositol 4,5-bisphosphate (R05803, EC 2.7.1.149). Catalysed by 1-phosphatidylinositol-5-phosphate 4-kinase: pip4k2ca (113530821), pip4k2cb (113538033), pip4k2aa (113541311), pip4k2ab (113543181).
  (S)-2-Aminobutanoate <=> 2-Oxobutanoate. (S)-2-Aminobutanoate + 2-Oxoglutarate <=> 2-Oxobutanoate + L-Glutamate (R10991, EC 2.6.1.42). Catalysed by branched-chain amino acid aminotransferase: bcat1.
  (S)-2-Aminobutanoate <=> 2-Oxobutanoate. L-Alanine + 2-Oxobutanoate <=> Pyruvate + (S)-2-Aminobutanoate (R10992, EC 2.6.1.44). Catalysed by alanine-glyoxylate transaminase / (R)-3-amino-2-methylpropionate-pyruvate transaminase: agxt2.
  (S)-2-Aminobutanoate <=> gamma-L-Glutamyl-L-2-aminobutyrate. ATP + L-Glutamate + (S)-2-Aminobutanoate <=> ADP + Orthophosphate + gamma-L-Glutamyl-L-2-aminobutyrate (R10993, EC 6.3.2.2). Catalysed by glutamate---cysteine ligase catalytic subunit: gclc; glutamate---cysteine ligase regulatory subunit: gclm.
  gamma-L-Glutamyl-L-2-aminobutyrate <=> Ophthalmate. ATP + gamma-L-Glutamyl-L-2-aminobutyrate + Glycine <=> ADP + Orthophosphate + Ophthalmate (R10994, EC 6.3.2.3). Catalysed by glutathione synthase: gss.
  1-Phosphatidyl-1D-myo-inositol 3,5-bisphosphate <=> 1-Phosphatidyl-1D-myo-inositol 3-phosphate. 1-Phosphatidyl-1D-myo-inositol 3,5-bisphosphate + H2O <=> 1-Phosphatidyl-1D-myo-inositol 3-phosphate + Orthophosphate (R12124, EC 3.1.3.-). Catalysed by phosphatidylinositol 3,5-bisphosphate 5-phosphatase: fig4a (113528695).
  Polyprenol <=> Dolichol. Dolichol + NADP+ <=> Polyprenol + NADPH + H+ (R12299, EC 1.3.1.94). Catalysed by 3-oxo-5-alpha-steroid 4-dehydrogenase 3 / polyprenol reductase: srd5a3.
  Dolichol <=> Dolichyl phosphate. CTP + Dolichol <=> CDP + Dolichyl phosphate (R01018, EC 2.7.1.108). Catalysed by dolichol kinase: dolk (113535436).
  Dolichol <=> Dolichal. Dolichol + NADP+ <=> Dolichal + NADPH + H+ (R13403, EC 1.1.1.441). Catalysed by polyprenol dehydrogenase [NAD(P)H]: 113524341, dhrsx (113537737).
  Dolichal <=> ditrans,polycis-Polyprenal. Dolichal + NADP+ <=> ditrans,polycis-Polyprenal + NADPH + H+ (R13444, EC 1.3.1.94). Catalysed by 3-oxo-5-alpha-steroid 4-dehydrogenase 3 / polyprenol reductase: srd5a3.
  C22972 <=> C22966 + Hexadecanoic acid. C22972 + H2O <=> C22966 + Hexadecanoic acid (R12687, EC 3.-.-.-). Catalysed by GPI inositol-deacylase: pgap1.
  C22966 <=> C22967. C22966 + H2O <=> C22967 + Unsaturated fatty acid (R13395, EC 3.1.1.-). Catalysed by post-GPI attachment to proteins factor 3: pgap3.
  Daidzin <=> Daidzein. Daidzin + H2O <=> Daidzein + beta-D-Glucose (R13051, EC 3.2.1.21). Catalysed by beta-glucosidase: gba3.
  5alpha-Pregnane-3,20-dione <=> 5alpha-Pregnan-17alpha-ol-3,20-dione. 5alpha-Pregnane-3,20-dione + [Reduced NADPH---hemoprotein reductase] + Oxygen <=> 5alpha-Pregnan-17alpha-ol-3,20-dione + [Oxidized NADPH---hemoprotein reductase] + H2O (R13212, EC 1.14.14.19). Catalysed by steroid 17alpha-monooxygenase / 17alpha-hydroxyprogesterone deacetylase: 113530739, cyp17a1.
  (GlcN)1 (Man)3 (EtN)2 (P)2 (protein)1 (Ino-P)1 <=> (GalNAc)1 (GlcN)1 (Man)3 (EtN)2 (P)2 (protein)1 (Ino-P)1. UDP-N-acetyl-D-galactosamine + G13046 <=> UDP + G13350 (R13390). Catalysed by post-GPI attachment to proteins factor 4: pgap4 (113524266).
  (GalNAc)1 (GlcN)1 (Man)3 (EtN)2 (P)2 (protein)1 (Ino-P)1 <=> (Gal)1 (GalNAc)1 (GlcN)1 (Man)3 (EtN)2 (P)2 (protein)1 (Ino-P)1. UDP-D-galactose + G13350 <=> UDP + G13351 (R13391, EC 2.4.1.62). Catalysed by ganglioside galactosyltransferase: b3galt4.
  Polyprenol <=> ditrans,polycis-Polyprenal. Polyprenol + NAD+ <=> ditrans,polycis-Polyprenal + NADH + H+ (R13402, EC 1.1.1.441). Catalysed by polyprenol dehydrogenase [NAD(P)H]: 113524341, dhrsx.
  21-Deoxycortisol <=> 11beta-Hydroxyandrost-4-ene-3,17-dione. 21-Deoxycortisol + [Reduced NADPH---hemoprotein reductase] + Oxygen <=> 11beta-Hydroxyandrost-4-ene-3,17-dione + Acetate + [Oxidized NADPH---hemoprotein reductase] + H2O (R13460, EC 1.14.14.32). Catalysed by steroid 17alpha-monooxygenase / 17alpha-hydroxyprogesterone deacetylase: 113530739, cyp17a1.
  Acyl-[acyl-carrier protein] + Malonyl-[acyl-carrier protein] <=> 3-Oxoacyl-[acyl-carrier protein] + CO2 + Acyl-carrier protein (R02768, EC 2.3.1.179). Catalysed by 3-oxoacyl-[acyl-carrier-protein] synthase II: oxsm.

Other genes on the map
  uqcrfs1 (113523960): cytochrome b-c1 complex subunit Rieske, mitochondrial [K00411; EC 7.1.1.8]
  113534316: cytochrome b-c1 complex subunit Rieske, mitochondrial-like isoform X1 [K00411; EC 7.1.1.8]
  CYTB (16216578): ubiquinol-cytochrome c reductase cytochrome b subunit [K00412]
  uqcrc1 (113526373): cytochrome b-c1 complex subunit 1, mitochondrial [K00414]
  uqcrc2b (113527605): cytochrome b-c1 complex subunit 2, mitochondrial [K00415]
  113546339: cytochrome b-c1 complex subunit 6, mitochondrial-like [K00416]
  uqcrb (113535874): ubiquinol-cytochrome c reductase subunit 7 [K00417]
  uqcrq (113542864): ubiquinol-cytochrome c reductase subunit 8 [K00418]
  uqcr10 (113535627): ubiquinol-cytochrome c reductase subunit 9 [K00419]
  113533167: ubiquinol-cytochrome c reductase subunit 10 [K00420]
  scd5 (113544180): stearoyl-CoA desaturase 5 [K00507; EC 1.14.19.1]
  scdb (113544766): acyl-CoA desaturase-like isoform X1 [K00507; EC 1.14.19.1]
  113547461: acyl-CoA desaturase 1-like [K00507; EC 1.14.19.1]
  b3gat1a (113526410): galactosylgalactosylxylosylprotein 3-beta-glucuronosyltransferase 1 [K00735; EC 2.4.1.135]
  b3gat1b (113544801): galactosylgalactosylxylosylprotein 3-beta-glucuronosyltransferase 1-like [K00735; EC 2.4.1.135]
  st6gal2a (113525857): beta-galactoside alpha-2,6-sialyltransferase 2 [K00779; EC 2.4.3.1]
  st6gal2b (113538434): beta-galactoside alpha-2,6-sialyltransferase 2-like isoform X1 [K00779; EC 2.4.3.1]
  atp4a (113532853): potassium-transporting ATPase alpha chain 1 [K01542; EC 7.2.2.19]
  atp4b (113537621): potassium-transporting ATPase subunit beta [K01543; EC 7.2.2.19]
  glcea (113529971): D-glucuronyl C5-epimerase B-like [K01793; EC 5.1.3.17]
  glceb (113540832): D-glucuronyl C5-epimerase B [K01793; EC 5.1.3.17]
  ATP8 (16216571): F-type H+-transporting ATPase subunit 8 [K02125]
  ATP6 (16216572): F-type H+-transporting ATPase subunit a [K02126]
  atp5pb (113535020): F-type H+-transporting ATPase subunit b [K02127]
  atp5mc3a (113525289): F-type H+-transporting ATPase subunit c [K02128]
  atp5mc1 (113527871): F-type H+-transporting ATPase subunit c [K02128]
  atp5mc3b (113538463): F-type H+-transporting ATPase subunit c [K02128]
  atp5mf (113536299): F-type H+-transporting ATPase subunit f [K02130]
  atp5pf (113537290): F-type H+-transporting ATPase subunit 6 [K02131]
  atp5f1a (113535511): F-type H+-transporting ATPase subunit alpha [K02132]
  atp5f1b (113532264): ATP synthase subunit beta, mitochondrial [K02133; EC 7.1.2.2]
  atp5f1d (113536043): F-type H+-transporting ATPase subunit delta [K02134]
  atp5f1e (113528523): F-type H+-transporting ATPase subunit epsilon [K02135]
  atp5f1c (113532333): F-type H+-transporting ATPase subunit gamma [K02136]
  atp5po (113525010): F-type H+-transporting ATPase subunit O [K02137]
  atp5pd (113527913): F-type H+-transporting ATPase subunit d [K02138]
  atp5mg (113531378): F-type H+-transporting ATPase subunit g [K02140]
  atp6v1h (113540091): V-type H+-transporting ATPase subunit H [K02144]
  atp6v1aa (113531406): V-type proton ATPase catalytic subunit A-like [K02145; EC 7.1.2.2]
  atp6v1ab (113541262): V-type proton ATPase catalytic subunit A [K02145; EC 7.1.2.2]
  atp6v0d1 (113540953): V-type H+-transporting ATPase subunit d [K02146]
  atp6v1c1a (113532535): V-type H+-transporting ATPase subunit C [K02148]
  atp6v1c2 (113538895): V-type H+-transporting ATPase subunit C [K02148]
  atp6v1c1b (113543756): V-type H+-transporting ATPase subunit C [K02148]
  atp6v1d (113531712): V-type H+-transporting ATPase subunit D [K02149]
  atp6v1e1b (113532109): V-type proton ATPase subunit E 1-like [K02150]
  atp6v1e1a (113546555): V-type proton ATPase subunit E 1-like [K02150]
  atp6v1f (113544486): V-type H+-transporting ATPase subunit F [K02151]
  atp6v1g1 (113531663): V-type H+-transporting ATPase subunit G [K02152]
  atp6v0e1 (113529640): V-type proton ATPase subunit e 1-like [K02153]
  atp6v0e2 (113542972): V-type proton ATPase subunit e 2-like [K02153]
  COX1 (16216569): cytochrome c oxidase subunit I [K02256; EC 7.1.1.9]
  cox11 (113527368): cytochrome c oxidase assembly protein subunit 11 [K02258]
  113546407: cytochrome c oxidase assembly protein subunit 17 [K02260]
  COX2 (16216570): cytochrome c oxidase subunit 2 [K02261]
  COX3 (16216573): cytochrome c oxidase subunit 3 [K02262]
  zgc:86599 (113525338): cytochrome c oxidase subunit 5b [K02265]
  113528078: cytochrome c oxidase subunit 6A, mitochondrial-like [K02266]
  113546630: cytochrome c oxidase subunit 6c [K02268]
  113537563: cytochrome c oxidase subunit 7A-related protein, mitochondrial-like [K02270]
  113541649: cytochrome c oxidase subunit 7b [K02271]
  113536891: cytochrome c oxidase subunit 7c [K02272]
  113541415: LOW QUALITY PROTEIN: cytochrome c oxidase subunit 8B, mitochondrial-like [K02273]
  fuom (113545408): fucose mutarotase isoform X1 [K02431; EC 5.1.3.29]
  gnpda2 (113528890): glucosamine-6-phosphate isomerase 2 [K02564; EC 3.5.99.6]
  gnpda1 (113529501): glucosamine-6-phosphate isomerase 1 [K02564; EC 3.5.99.6]
  ndst1a (113530173): bifunctional heparan sulfate N-deacetylase/N-sulfotransferase 1-like [K02576; EC 3.5.1.-, 2.8.2.8]
  ndst1b (113541565): bifunctional heparan sulfate N-deacetylase/N-sulfotransferase 1-like [K02576; EC 3.5.1.-, 2.8.2.8]
  ndst2b (113527724): bifunctional heparan sulfate N-deacetylase/N-sulfotransferase 2-like [K02577; EC 3.5.1.-, 2.8.2.8]
  ndst2a (113541848): bifunctional heparan sulfate N-deacetylase/N-sulfotransferase 2 [K02577; EC 3.5.1.-, 2.8.2.8]
  ndst3 (113544225): bifunctional heparan sulfate N-deacetylase/N-sulfotransferase 4-like [K02579; EC 3.5.1.-, 2.8.2.8]
  slc33a1 (113534809): acetyl-coenzyme A transporter 1 [K03372; EC 2.3.1.-]
  atp6v0b (113540521): V-type H+-transporting ATPase 21kDa proteolipid subunit [K03661]
  ndufs4 (113536919): NADH dehydrogenase (ubiquinone) Fe-S protein 4 [K03937]
  ndufs5 (113536130): NADH dehydrogenase (ubiquinone) Fe-S protein 5 [K03938]
  ndufs6 (113543836): NADH dehydrogenase (ubiquinone) Fe-S protein 6 [K03939]
  ndufv3 (113526217): NADH dehydrogenase (ubiquinone) flavoprotein 3 [K03944]
  ndufa1 (113528929): NADH dehydrogenase (ubiquinone) 1 alpha subcomplex subunit 1 [K03945]
  ndufa2 (113524602): NADH dehydrogenase (ubiquinone) 1 alpha subcomplex subunit 2 [K03946]
  ndufa3 (113533969): NADH dehydrogenase (ubiquinone) 1 alpha subcomplex subunit 3 [K03947]
  coxfa4b (113547521): cytochrome c oxidase subunit NDUFA4 [K03948]
  ndufa5 (113532071): NADH dehydrogenase (ubiquinone) 1 alpha subcomplex subunit 5 [K03949]
  ndufa6 (113536156): NADH dehydrogenase (ubiquinone) 1 alpha subcomplex subunit 6 [K03950]
  ndufa7 (113533183): NADH dehydrogenase (ubiquinone) 1 alpha subcomplex subunit 7 [K03951]
  ndufa8 (113544177): NADH dehydrogenase (ubiquinone) 1 alpha subcomplex subunit 8 [K03952]
  ndufa9a (113546659): NADH dehydrogenase (ubiquinone) 1 alpha subcomplex subunit 9 [K03953]
  ndufa10 (113544804): NADH dehydrogenase (ubiquinone) 1 alpha subcomplex subunit 10 [K03954]
  ndufab1b (113527978): acyl carrier protein, mitochondrial-like [K03955]
  ndufa11 (113532623): NADH dehydrogenase (ubiquinone) 1 alpha subcomplex subunit 11 [K03956]
  ndufb1 (113532225): NADH dehydrogenase (ubiquinone) 1 beta subcomplex subunit 1 [K03957]
  ndufb3 (113547139): NADH dehydrogenase (ubiquinone) 1 beta subcomplex subunit 3 [K03959]
  ndufb4 (113541220): NADH dehydrogenase (ubiquinone) 1 beta subcomplex subunit 4 [K03960]
  ndufb5 (113544076): NADH dehydrogenase (ubiquinone) 1 beta subcomplex subunit 5 [K03961]
  ndufb7 (113537450): NADH dehydrogenase (ubiquinone) 1 beta subcomplex subunit 7 [K03963]
  ndufb8 (113547468): NADH dehydrogenase (ubiquinone) 1 beta subcomplex subunit 8 [K03964]
  ndufb9 (113547095): NADH dehydrogenase (ubiquinone) 1 beta subcomplex subunit 9 [K03965]
  ndufb10 (113528337): NADH dehydrogenase (ubiquinone) 1 beta subcomplex subunit 10 [K03966]
  ndufc1 (113542837): NADH dehydrogenase (ubiquinone) 1 subunit C1 [K03967]
  ndufc2 (113539250): NADH dehydrogenase (ubiquinone) 1 subunit C2 [K03968]
  gpaa1 (113547275): GPI-anchor transamidase subunit GAA1 [K05289]
  pigk (113540191): GPI-anchor transamidase subunit K [K05290]
  pigs (113541801): GPI-anchor transamidase subunit S [K05291]
  pigt (113530424): GPI-anchor transamidase subunit T [K05292]
  pigu (113529525): GPI-anchor transamidase subunit U [K05293]
  113538217: cytochrome c [K08738]
  b4galnt4a (113529844): N-acetyl-beta-glucosaminyl-glycoprotein 4-beta-N-acetylgalactosaminyltransferase 1 [K09657; EC 2.4.1.244]
  b4galnt4b (113540814): N-acetyl-beta-glucosaminyl-glycoprotein 4-beta-N-acetylgalactosaminyltransferase 1-like isoform X1 [K09657; EC 2.4.1.244]
  chst10 (113537239): carbohydrate 3-sulfotransferase 10 [K09674; EC 2.8.2.-]
  b3gat2 (113540398): galactosylgalactosylxylosylprotein 3-beta-glucuronosyltransferase 2 [K10157; EC 2.4.1.135]
  ndufb11 (113534991): NADH dehydrogenase (ubiquinone) 1 beta subcomplex subunit 11 [K11351]
  ndufa12 (113531816): NADH dehydrogenase (ubiquinone) 1 alpha subcomplex subunit 12 [K11352]
  ndufa13 (113533392): NADH dehydrogenase (ubiquinone) 1 alpha subcomplex subunit 13 [K11353]
  pdhx (113529836): dihydrolipoamide dehydrogenase-binding protein of pyruvate dehydrogenase complex [K13997]
  pfkfb1 (113530321): 6-phosphofructo-2-kinase/fructose-2, 6-bisphosphatase-like isoform X1 [K19028; EC 2.7.1.105, 3.1.3.46]
  113545685: 6-phosphofructo-2-kinase/fructose-2, 6-bisphosphatase-like isoform X1 [K19028; EC 2.7.1.105, 3.1.3.46]
  pfkfb2a (113530512): 6-phosphofructo-2-kinase/fructose-2, 6-bisphosphatase 2-like [K19029; EC 2.7.1.105, 3.1.3.46]
  pfkfb2b (113539610): 6-phosphofructo-2-kinase/fructose-2, 6-bisphosphatase 2-like isoform X1 [K19029; EC 2.7.1.105, 3.1.3.46]
  pfkfb4a (113539557): 6-phosphofructo-2-kinase/fructose-2, 6-bisphosphatase 4-like isoform X1 [K19030; EC 2.7.1.105, 3.1.3.46]
  pfkfb4b (113545895): 6-phosphofructo-2-kinase/fructose-2, 6-bisphosphatase 4-like isoform X1 [K19030; EC 2.7.1.105, 3.1.3.46]

Modules complete in this genome
  Steroid hormone biosynthesis, cholesterol => pregnenolone => progesterone (M00107)
  C21-Steroid hormone biosynthesis, progesterone => cortisol/cortisone (M00109)
  C19/C18-Steroid hormone biosynthesis, pregnenolone => androstenedione => estrone (M00110)
  Serine biosynthesis, glycerate-3P => serine (M00020)
  GABA (gamma-Aminobutyrate) shunt (M00027)
  Thyroid hormone biosynthesis, tyrosine => triiodothyronine/thyroxine (M00043)
  C10-C20 isoprenoid biosynthesis, non-plant eukaryotes (M00367)
  Urea cycle (M00029)
  Methionine degradation (M00035)
  Ubiquinone biosynthesis, eukaryotes, 4-hydroxybenzoate + polyprenyl-PP => ubiquinone (M00128)
  Pyrimidine degradation, uracil => beta-alanine, thymine => 3-aminoisobutanoate (M00046)
  De novo purine biosynthesis, PRPP + glutamine => IMP (M00048)
  Adenine ribonucleotide biosynthesis, IMP => ADP,ATP (M00049)
  Guanine ribonucleotide biosynthesis, IMP => GDP,GTP (M00050)
  Pyrimidine ribonucleotide biosynthesis, UMP => UDP/UTP,CDP/CTP (M00052)
  Inositol phosphate metabolism, PI=> PIP2 => Ins(1,4,5)P3 => Ins(1,3,4,5)P4 (M00130)
  Inositol phosphate metabolism, Ins(1,3,4,5)P4 => Ins(1,3,4)P3 => myo-inositol (M00131)
  Inositol phosphate metabolism, Ins(1,3,4)P3 => phytate (M00132)
  Polyamine biosynthesis, arginine => ornithine => putrescine (M00134)
  Lysine degradation, lysine => saccharopine => acetoacetyl-CoA (M00032)
  Deoxyribonucleotide biosynthesis, ADP/GDP/CDP/UDP => dATP/dGTP/dCTP/dUTP (M00053)
  Methionine salvage pathway (M00034)
  Leucine degradation, leucine => acetoacetate + acetyl-CoA (M00036)
  beta-Oxidation, acyl-CoA synthesis (M00086)
  GABA biosynthesis, eukaryotes, putrescine => GABA (M00135)
  Lactosylceramide biosynthesis (M00066)
  C1-unit interconversion, eukaryotes (M00141)
  NADH:ubiquinone oxidoreductase, mitochondria (M00142)
  N-glycan precursor biosynthesis (M00055)
  Glycosaminoglycan biosynthesis, linkage tetrasaccharide (M00057)
  Glycosaminoglycan biosynthesis, chondroitin sulfate backbone (M00058)
  Glycosaminoglycan biosynthesis, heparan sulfate backbone (M00059)
  Cysteine biosynthesis, homocysteine + serine => cysteine (M00338)
  Melatonin biosynthesis, animals, tryptophan => serotonin => melatonin (M00037)
  Tryptophan metabolism, tryptophan => kynurenine => 2-aminomuconate (M00038)
  Catecholamine biosynthesis, tyrosine => dopamine => noradrenaline => adrenaline (M00042)
  Tyrosine degradation, tyrosine => homogentisate (M00044)
  Histidine degradation, histidine => N-formiminoglutamate => glutamate (M00045)
  Creatine pathway (M00047)
  NADH dehydrogenase (ubiquinone) Fe-S protein/flavoprotein complex, mitochondria (M00143)
  NADH dehydrogenase (ubiquinone) 1 alpha subcomplex (M00146)
  Citrate cycle, first carbon oxidation, oxaloacetate => 2-oxoglutarate (M00010)
  Glycolysis, core module involving three-carbon compounds (M00002)
  Gluconeogenesis, oxaloacetate => fructose-6P (M00003)
  Pentose phosphate pathway (Pentose phosphate cycle) (M00004)
  PRPP biosynthesis, ribose-5P => PRPP (M00005)
  Pentose phosphate pathway, oxidative phase, glucose-6P => ribulose-5P (M00006)
  Glycolysis (Embden-Meyerhof pathway), glucose => pyruvate (M00001)
  Glutathione biosynthesis, glutamate => glutathione (M00118)
  Fatty acid elongation in endoplasmic reticulum (M00415)
  Pentose phosphate pathway, non-oxidative phase, fructose-6P => ribose-5P (M00007)
  Glucuronate pathway (uronate pathway) (M00014)
  Proline biosynthesis, glutamate => proline (M00015)
  Coenzyme A biosynthesis, pantothenate => CoA (M00120)
  C5 isoprenoid biosynthesis, mevalonate pathway (M00095)
  Acylglycerol degradation (M00098)
  Sphingosine biosynthesis (M00099)
  Sphingosine degradation (M00100)
  Cholesterol biosynthesis, FPP => cholesterol (M00101)
  Propanoyl-CoA metabolism, propanoyl-CoA => succinyl-CoA (M00741)
  Purine degradation, xanthine => urea (M00546)
  Cytochrome bc1 complex respiratory unit (M00151)
  UDP-Glc biosynthesis, Glc => UDP-Glc (M00549)
  Betaine biosynthesis, choline => betaine (M00555)
  Glycine cleavage system (M00621)
  Galactose degradation, Leloir pathway, galactose => alpha-D-glucose-1P (M00632)
  UDP-Gal biosynthesis, Gal => UDP-Gal (M00554)
  Sulfoglycolipids biosynthesis, ceramide/1-alkyl-2-acylglycerol => sulfatide/seminolipid (M00067)
  Glycosphingolipid biosynthesis, ganglio series, LacCer => GT3 (M00069)
  Glycosphingolipid biosynthesis, lacto-series, LacCer => Lc4Cer (M00070)
  Glycosphingolipid biosynthesis, neolacto-series, LacCer => nLc4Cer (M00071)
  N-glycosylation by oligosaccharyltransferase (M00072)
  N-glycan precursor trimming (M00073)
  N-glycan biosynthesis, complex type (M00075)
  Dermatan sulfate degradation (M00076)
  Chondroitin sulfate degradation (M00077)
  V-type ATPase, eukaryotes (M00160)
  Heparan sulfate degradation (M00078)
  Keratan sulfate degradation (M00079)
  Fatty acid biosynthesis, initiation (M00082)
  Fatty acid biosynthesis, elongation (M00083)
  Pyruvate oxidation, pyruvate => acetyl-CoA (M00307)
  Fatty acid elongation in mitochondria (M00085)
  beta-Oxidation (M00087)
  Triacylglycerol biosynthesis (M00089)
  Phosphatidylcholine (PC) biosynthesis, choline => PC (M00090)
  Phosphatidylcholine (PC) biosynthesis, PE => PC (M00091)
  Phosphatidylethanolamine (PE) biosynthesis, ethanolamine => PE (M00092)
  Ceramide biosynthesis (M00094)
  beta-Oxidation, peroxisome, VLCFA (M00861)
  Heme biosynthesis, animals and fungi, glycine => heme (M00868)
  Tetrahydrobiopterin biosynthesis, GTP => BH4 (M00842)
  Arginine biosynthesis, ornithine => arginine (M00844)
  Glycogen degradation, glycogen => glucose-6P (M00855)
  Glycogen biosynthesis, glucose-1P => glycogen/starch (M00854)
  Lipoic acid biosynthesis, eukaryotes, octanoyl-ACP => dihydrolipoyl-H (M00882)
  Lipoic acid biosynthesis, animals and bacteria, octanoyl-ACP => dihydrolipoyl-H => dihydrolipoyl-E2 (M00883)
  Molybdenum cofactor biosynthesis, GTP => molybdenum cofactor (M00880)
  UDP-GlcNAc biosynthesis, eukaryotes, Fru-6P => UDP-GlcNAc (M00892)
  O-glycan biosynthesis, mannose type (core M3) (M00872)
  Pyrimidine deoxyribonucleotide biosynthesis, UDP => dTTP (M00938)
  Proline degradation, proline => glutamate (M00970)
  Proline metabolism (M00972)
  Guanine ribonucleotide degradation, GMP => Urate (M00959)
  CMP-Neu5Ac/Neu5Gc biosynthesis, animals, UDP-GlcNAc => CMP-Neu5Ac => CMP-Neu5Gc (M00955)
  Betaine metabolism, animals, betaine => glycine (M00974)
  Adenine ribonucleotide degradation, AMP => Urate (M00958)
  GDP-L-Fuc biosynthesis, GDP-Man => GDP-L-Fuc (M01016)
  GPI-anchor remodeling (M00983)
  UDP-GlcNAc biosynthesis, GlcNAc => UDP-GlcNAc (M01003)
  GDP-Man biosynthesis, Man => GDP-Man (M01015)
  GDP-L-Fuc biosynthesis, L-Fuc => GDP-L-Fuc (M01001)
  GDP-Man biosynthesis, Fru-6P => GDP-Man (M01000)
  C19-Steroid hormone biosynthesis, pregnenolone => testosterone => dihydrotestosterone (M00976)
